# Metabolic pathways - Synechococcus sp. CC9311 (part 3 of 6)
KEGG pathway syg01100
Organism: Synechococcus sp. CC9311 (Prokaryotes > Bacteria > Cyanobacteriota > Synechococcus)
Genes are placed on KEGG's reference pathway by orthology. The organism may not use every step.

Citrate cycle (TCA cycle, Krebs cycle) (module M00009, partly present)
3) Isocitrate <=> 2-Oxoglutarate. Reaction R01899 (icd), as in step 3 of module M00010. Then: Reaction R00268 (icd), as in step 3 of module M00010. Alternatively: Reaction R00267 (icd), as in step 3 of module M00010.
4) 2-Oxoglutarate + Enzyme N6-(lipoyl)lysine => [Dihydrolipoyllysine-residue succinyltransferase] S-succinyldihydrolipoyllysine. Reaction R00621 then R03316 or R01700. No gene is listed for this step.
5) [Dihydrolipoyllysine-residue succinyltransferase] S-succinyldihydrolipoyllysine => Succinyl-CoA + Enzyme N6-(dihydrolipoyl)lysine. Reaction R02570. No gene is listed for this step.
6) Enzyme N6-(dihydrolipoyl)lysine <=> Enzyme N6-(lipoyl)lysine. Enzyme N6-(dihydrolipoyl)lysine + NAD+ <=> Enzyme N6-(lipoyl)lysine + NADH + H+ (R07618, EC 1.8.1.4). Catalysed by dihydrolipoyl dehydrogenase: lpdA.
7) Succinyl-CoA <=> Succinate. Reaction R00405 or R00432 or R00727 or R10343. No gene is listed for this step.
8) Succinate <=> Fumarate. Reaction R02164. No gene is listed for this step.
9) Fumarate <=> (S)-Malate. (S)-Malate <=> Fumarate + H2O (R01082, EC 4.2.1.2). Catalysed by fumarate hydratase, class II: fumC (sync_2336).
10) (S)-Malate <=> Oxaloacetate. (S)-Malate + Quinone <=> Oxaloacetate + Hydroquinone (R00361, EC 1.1.5.4). Catalysed by malate dehydrogenase (quinone): mqo (sync_0648).

Tetrahydrofolate biosynthesis, GTP => THF (module M00126, partly present)
1) GTP <=> Formamidopyrimidine nucleoside triphosphate. Reaction R00428 (folE), as in step 1 of module M00988.
2) Formamidopyrimidine nucleoside triphosphate <=> 2,5-Diaminopyrimidine nucleoside triphosphate. Reaction R05046 (folE), as in step 2 of module M00988.
3) 2,5-Diaminopyrimidine nucleoside triphosphate <=> 2,5-Diamino-6-(5'-triphosphoryl-3',4'-trihydroxy-2'-oxopentyl)-amino-4-oxopyrimidine. Reaction R05048 (folE), as in step 3 of module M00988.
4) 2,5-Diamino-6-(5'-triphosphoryl-3',4'-trihydroxy-2'-oxopentyl)-amino-4-oxopyrimidine <=> 7,8-Dihydroneopterin 3'-triphosphate. Reaction R04639 (folE), as in step 4 of module M00988.
5) 7,8-Dihydroneopterin 3'-triphosphate <=> Dihydroneopterin phosphate. Reaction R04638. No gene is listed for this step.
6) Dihydroneopterin phosphate <=> 7,8-Dihydroneopterin. Reaction R04621. No gene is listed for this step.
7) 7,8-Dihydroneopterin <=> 6-(Hydroxymethyl)-7,8-dihydropterin. 7,8-Dihydroneopterin <=> Glycolaldehyde + 6-(Hydroxymethyl)-7,8-dihydropterin (R03504, EC 4.1.2.25). Catalysed by 7,8-dihydroneopterin aldolase/epimerase/oxygenase: folB (sync_1877).
8) 6-(Hydroxymethyl)-7,8-dihydropterin <=> 6-Hydroxymethyl-7,8-dihydropterin diphosphate. ATP + 6-(Hydroxymethyl)-7,8-dihydropterin <=> AMP + 6-Hydroxymethyl-7,8-dihydropterin diphosphate (R03503, EC 2.7.6.3). Catalysed by 2-amino-4-hydroxy-6-hydroxymethyldihydropteridine diphosphokinase: folK (sync_0249).
9) From the product of step 7: 6-(Hydroxymethyl)-7,8-dihydropterin <=> Dihydropteroate. 6-(Hydroxymethyl)-7,8-dihydropterin + 4-Aminobenzoate <=> Dihydropteroate + H2O (R03066, EC 2.5.1.15). Catalysed by dihydropteroate synthase: folP (sync_1211).
10) From the product of step 8: 6-Hydroxymethyl-7,8-dihydropterin diphosphate <=> Dihydropteroate. 6-Hydroxymethyl-7,8-dihydropterin diphosphate + 4-Aminobenzoate <=> Diphosphate + Dihydropteroate (R03067, EC 2.5.1.15). Catalysed by dihydropteroate synthase: folP.
11) Dihydropteroate <=> Dihydrofolate. ATP + Dihydropteroate + L-Glutamate <=> ADP + Orthophosphate + Dihydrofolate (R02237, EC 6.3.2.12, 6.3.2.17). Catalysed by dihydrofolate synthase / folylpolyglutamate synthase: sync_0743.
12) Dihydrofolate <=> Tetrahydrofolate. Reaction R00936 or R00939. No gene is listed for this step.

Histidine biosynthesis, PRPP => histidine (module M00026, partly present)
1) 5-Phospho-alpha-D-ribose 1-diphosphate <=> 1-(5-Phospho-D-ribosyl)-ATP. 1-(5-Phospho-D-ribosyl)-ATP + Diphosphate <=> ATP + 5-Phospho-alpha-D-ribose 1-diphosphate (R01071, EC 2.4.2.17). Catalysed by ATP phosphoribosyltransferase: hisG (sync_1940); ATP phosphoribosyltransferase regulatory subunit: hisZ (sync_1396).
2) 1-(5-Phospho-D-ribosyl)-ATP <=> Phosphoribosyl-AMP. 1-(5-Phospho-D-ribosyl)-ATP + H2O <=> Phosphoribosyl-AMP + Diphosphate (R04035, EC 3.6.1.31). Catalysed by phosphoribosyl-AMP cyclohydrolase / phosphoribosyl-ATP pyrophosphohydrolase: hisIE (sync_1899).
3) Phosphoribosyl-AMP <=> 5-(5-Phospho-D-ribosylaminoformimino)-1-(5-phosphoribosyl)-imidazole-4-carboxamide. Phosphoribosyl-AMP + H2O <=> 5-(5-Phospho-D-ribosylaminoformimino)-1-(5-phosphoribosyl)-imidazole-4-carboxamide (R04037, EC 3.5.4.19). Catalysed by phosphoribosyl-AMP cyclohydrolase / phosphoribosyl-ATP pyrophosphohydrolase: hisIE.
4) 5-(5-Phospho-D-ribosylaminoformimino)-1-(5-phosphoribosyl)-imidazole-4-carboxamide <=> N-(5'-Phospho-D-1'-ribulosylformimino)-5-amino-1-(5''-phospho-D-ribosyl)-4-imidazolecarboxamide (R04640, EC 5.3.1.16). Catalysed by phosphoribosylformimino-5-aminoimidazole carboxamide ribotide isomerase: hisA (sync_1723).
5) N-(5'-Phospho-D-1'-ribulosylformimino)-5-amino-1-(5''-phospho-D-ribosyl)-4-imidazolecarboxamide <=> D-erythro-1-(Imidazol-4-yl)glycerol 3-phosphate. N-(5'-Phospho-D-1'-ribulosylformimino)-5-amino-1-(5''-phospho-D-ribosyl)-4-imidazolecarboxamide + L-Glutamine <=> D-erythro-1-(Imidazol-4-yl)glycerol 3-phosphate + 1-(5'-Phosphoribosyl)-5-amino-4-imidazolecarboxamide + L-Glutamate (R04558, EC 4.3.2.10). Catalysed by imidazole glycerol-phosphate synthase subunit HisF: sync_0176, hisF (sync_0698); imidazole glycerol-phosphate synthase subunit HisH: hisH-1 (sync_0172), hisH-2 (sync_0969).
6) D-erythro-1-(Imidazol-4-yl)glycerol 3-phosphate <=> 3-(Imidazol-4-yl)-2-oxopropyl phosphate. D-erythro-1-(Imidazol-4-yl)glycerol 3-phosphate <=> 3-(Imidazol-4-yl)-2-oxopropyl phosphate + H2O (R03457, EC 4.2.1.19). Catalysed by imidazoleglycerol-phosphate dehydratase: hisB (sync_0260).
7) 3-(Imidazol-4-yl)-2-oxopropyl phosphate <=> L-Histidinol phosphate. L-Histidinol phosphate + 2-Oxoglutarate <=> 3-(Imidazol-4-yl)-2-oxopropyl phosphate + L-Glutamate (R03243, EC 2.6.1.9). Catalysed by histidinol-phosphate aminotransferase: hisC (sync_2666).
8) L-Histidinol phosphate <=> L-Histidinol. Reaction R03013. No gene is listed for this step.
9) L-Histidinol <=> L-Histidinal. L-Histidinol + NAD+ <=> L-Histidinal + NADH + H+ (R03012, EC 1.1.1.23). Catalysed by histidinol dehydrogenase: hisD (sync_2362).
10) L-Histidinal <=> L-Histidine. L-Histidinal + H2O + NAD+ <=> L-Histidine + NADH + H+ (R01163, EC 1.1.1.23). Catalysed by histidinol dehydrogenase: hisD.

Photorespiration (module M00532, partly present)
1) D-Ribulose 1,5-bisphosphate <=> 2-Phosphoglycolate + 3-Phospho-D-glycerate. D-Ribulose 1,5-bisphosphate + Oxygen <=> 3-Phospho-D-glycerate + 2-Phosphoglycolate (R03140, EC 4.1.1.39). Catalysed by ribulose-bisphosphate carboxylase large chain: cbbL; ribulose-bisphosphate carboxylase small chain: cbbS.
2) 2-Phosphoglycolate <=> Glycolate. 2-Phosphoglycolate + H2O <=> Glycolate + Orthophosphate (R01334, EC 3.1.3.18). Catalysed by phosphoglycolate phosphatase: gph (sync_0530).
3) Glycolate + Oxygen <=> Glyoxylate + Hydrogen peroxide (R00475, EC 1.1.3.15). Catalysed by glycolate dehydrogenase FAD-linked subunit: sync_2057; glycolate dehydrogenase FAD-binding subunit: sync_0210; glycolate dehydrogenase iron-sulfur subunit: sync_0213.
4) Hydrogen peroxide => Oxygen. Reaction R00009. No gene is listed for this step.
5) From the product of step 3: Glyoxylate + L-Glutamate <=> 2-Oxoglutarate + Glycine. Glycine + 2-Oxoglutarate <=> Glyoxylate + L-Glutamate (R00372, EC 2.6.1.44). Catalysed by alanine-glyoxylate transaminase / serine-glyoxylate transaminase / serine-pyruvate transaminase: sync_1566.
Alternative to step 5: Glyoxylate <=> Glycine. L-Alanine + Glyoxylate <=> Pyruvate + Glycine (R00369, EC 2.6.1.44). Catalysed by alanine-glyoxylate transaminase / serine-glyoxylate transaminase / serine-pyruvate transaminase: sync_1566.
6) Glycine <=> L-Serine. 5,10-Methylenetetrahydrofolate + Glycine + H2O <=> Tetrahydrofolate + L-Serine (R00945, EC 2.1.2.1). Catalysed by glycine hydroxymethyltransferase: glyA (sync_0300).
7) L-Serine + Glyoxylate <=> Hydroxypyruvate + Glycine (R00588, EC 2.6.1.45). Catalysed by alanine-glyoxylate transaminase / serine-glyoxylate transaminase / serine-pyruvate transaminase: sync_1566.
8) Hydroxypyruvate <=> D-Glycerate. Reaction R01388 or R01392. No gene is listed for this step.
9) D-Glycerate <=> 3-Phospho-D-glycerate. ATP + D-Glycerate <=> ADP + 3-Phospho-D-glycerate (R01514, EC 2.7.1.31). Catalysed by D-glycerate 3-kinase: sync_1318.
10) From the product of step 7: Glycine <=> Ammonia. Reaction R01221 (gcvP, lpdA, gcvT, gcvH), as in step 4 of module M00621.

Phylloquinone biosynthesis, chorismate (+ phytyl-PP) => phylloquinol (module M00932, partly present)
1) Chorismate <=> Isochorismate (R01717, EC 5.4.4.2). Catalysed by menaquinone-specific isochorismate synthase: sync_2656.
2) Isochorismate <=> 2-Succinyl-5-enolpyruvyl-6-hydroxy-3-cyclohexene-1-carboxylate. Isochorismate + 2-Oxoglutarate <=> 2-Succinyl-5-enolpyruvyl-6-hydroxy-3-cyclohexene-1-carboxylate + CO2 (R08165, EC 2.2.1.9). Catalysed by 2-succinyl-5-enolpyruvyl-6-hydroxy-3-cyclohexene-1-carboxylate synthase: menD (sync_1526).
3) 2-Succinyl-5-enolpyruvyl-6-hydroxy-3-cyclohexene-1-carboxylate <=> (1R,6R)-6-Hydroxy-2-succinylcyclohexa-2,4-diene-1-carboxylate. Reaction R08166. No gene is listed for this step.
4) (1R,6R)-6-Hydroxy-2-succinylcyclohexa-2,4-diene-1-carboxylate <=> 2-Succinylbenzoate. 2-Succinylbenzoate + H2O <=> (1R,6R)-6-Hydroxy-2-succinylcyclohexa-2,4-diene-1-carboxylate (R04031, EC 4.2.1.113). Catalysed by o-succinylbenzoate synthase: sync_2654.
5) 2-Succinylbenzoate <=> 2-Succinylbenzoyl-CoA. ATP + 2-Succinylbenzoate + CoA <=> AMP + Diphosphate + 2-Succinylbenzoyl-CoA (R04030, EC 6.2.1.26). Catalysed by o-succinylbenzoate---CoA ligase: sync_2653.
6) 2-Succinylbenzoyl-CoA <=> 1,4-Dihydroxy-2-naphthoyl-CoA. 2-Succinylbenzoyl-CoA <=> 1,4-Dihydroxy-2-naphthoyl-CoA + H2O (R07263, EC 4.1.3.36). Catalysed by naphthoate synthase: menB (sync_1527).
7) 1,4-Dihydroxy-2-naphthoyl-CoA <=> 1,4-Dihydroxy-2-naphthoate. 1,4-Dihydroxy-2-naphthoyl-CoA + H2O <=> 1,4-Dihydroxy-2-naphthoate + CoA (R07262, EC 3.1.2.28). Catalysed by 1,4-dihydroxy-2-naphthoyl-CoA hydrolase: sync_2650.
8) 1,4-Dihydroxy-2-naphthoate <=> 2-Carboxy-1,4-naphthoquinone. Reaction R12254. No gene is listed for this step.
9) 2-Carboxy-1,4-naphthoquinone + Phytyl diphosphate <=> 2-Phytyl-1,4-naphthoquinone. Phytyl diphosphate + 2-Carboxy-1,4-naphthoquinone <=> 2-Phytyl-1,4-naphthoquinone + Diphosphate + CO2 (R12255, EC 2.5.1.130). Catalysed by 2-carboxy-1,4-naphthoquinone phytyltransferase: menA (sync_2655).
10) 2-Phytyl-1,4-naphthoquinone <=> Demethylphylloquinol. 2-Phytyl-1,4-naphthoquinone + NADPH + H+ <=> Demethylphylloquinol + NADP+ (R11061, EC 1.6.5.12). Catalysed by demethylphylloquinone reductase: sync_2511.
11) Demethylphylloquinol <=> Phylloquinol. Demethylphylloquinol + S-Adenosyl-L-methionine <=> Phylloquinol + S-Adenosyl-L-homocysteine (R04994, EC 2.1.1.329). Catalysed by demethylphylloquinol methyltransferase: ubiE (sync_0700).

Cobalamin biosynthesis, aerobic, uroporphyrinogen III => precorrin 2 => cobyrinate a,c-diamide (module M00925, partly present)
1) Uroporphyrinogen III <=> Precorrin 2. Reaction R03194 (cobA), as in step 1 of module M00924.
2) Precorrin 2 <=> Precorrin 3A. S-Adenosyl-L-methionine + Precorrin 2 <=> S-Adenosyl-L-homocysteine + Precorrin 3A + H+ (R03948, EC 2.1.1.130). Catalysed by precorrin-2/cobalt-factor-2 C20-methyltransferase: cobI.
3) Precorrin 3A <=> Precorrin 3B. Reaction R05217. No gene is listed for this step.
4) Precorrin 3B <=> Precorrin 4. S-Adenosyl-L-methionine + Precorrin 3B <=> S-Adenosyl-L-homocysteine + Precorrin 4 (R05180, EC 2.1.1.131). Catalysed by cobalt-precorrin 5A hydrolase / cobalt-factor III methyltransferase / precorrin-3B C17-methyltransferase: cbiG_cobJ.
5) Precorrin 4 <=> Precorrin 5. S-Adenosyl-L-methionine + Precorrin 4 <=> S-Adenosyl-L-homocysteine + Precorrin 5 (R05181, EC 2.1.1.133). Catalysed by precorrin-4/cobalt-precorrin-4 C11-methyltransferase: cobM.
6) Precorrin 5 <=> Precorrin 6X. Reaction R05219. No gene is listed for this step.
7) Precorrin 6X <=> Precorrin 6Y. Precorrin 6Y + NADP+ <=> Precorrin 6X + NADPH + H+ (R05150, EC 1.3.1.54). Catalysed by precorrin-6A/cobalt-precorrin-6A reductase: cobK.
8) Precorrin 6Y <=> Precorrin 8X. 2 S-Adenosyl-L-methionine + Precorrin 6Y <=> 2 S-Adenosyl-L-homocysteine + Precorrin 8X + CO2 (R05149, EC 2.1.1.132). Catalysed by precorrin-6B C5,15-methyltransferase / cobalt-precorrin-6B C5,C15-methyltransferase: cbiE_cbiT.
9) Precorrin 8X <=> Hydrogenobyrinate (R05177, EC 5.4.99.61). Catalysed by precorrin-8X/cobalt-precorrin-8 methylmutase: cobH.
10) Hydrogenobyrinate <=> Hydrogenobyrinate a,c diamide. Hydrogenobyrinate + 2 L-Glutamine + 2 ATP + 2 H2O <=> Hydrogenobyrinate a,c diamide + 2 Orthophosphate + 2 L-Glutamate + 2 ADP (R05224, EC 6.3.5.9). Catalysed by cobyrinic acid a,c-diamide synthase: cobB.
11) Hydrogenobyrinate a,c diamide <=> Cob(II)yrinate a,c diamide. Hydrogenobyrinate a,c diamide + Cobalt ion + ATP + H2O <=> Cob(II)yrinate a,c diamide + Orthophosphate + ADP + H+ (R05227, EC 6.6.1.2). Catalysed by cobaltochelatase CobN: cobN (sync_1355).

Riboflavin biosynthesis, plants and bacteria, GTP => riboflavin/FMN/FAD (module M00125, partly present)
1) GTP <=> 2,5-Diamino-6-(5-phospho-D-ribosylamino)pyrimidin-4(3H)-one. GTP + 4 H2O <=> Formate + 2,5-Diamino-6-(5-phospho-D-ribosylamino)pyrimidin-4(3H)-one + 2 Orthophosphate (R00425, EC 3.5.4.25). Catalysed by 3,4-dihydroxy 2-butanone 4-phosphate synthase / GTP cyclohydrolase II: ribAB (sync_1383).
2) 2,5-Diamino-6-(5-phospho-D-ribosylamino)pyrimidin-4(3H)-one <=> 5-Amino-6-(5'-phosphoribosylamino)uracil. 2,5-Diamino-6-(5-phospho-D-ribosylamino)pyrimidin-4(3H)-one + H2O <=> 5-Amino-6-(5'-phosphoribosylamino)uracil + Ammonia (R03459, EC 3.5.4.26). Catalysed by diaminohydroxyphosphoribosylaminopyrimidine deaminase / 5-amino-6-(5-phosphoribosylamino)uracil reductase: ribD (sync_0821).
3) 5-Amino-6-(5'-phosphoribosylamino)uracil <=> 5-Amino-6-(5'-phospho-D-ribitylamino)uracil. 5-Amino-6-(5'-phospho-D-ribitylamino)uracil + NADP+ <=> 5-Amino-6-(5'-phosphoribosylamino)uracil + NADPH + H+ (R03458, EC 1.1.1.193). Catalysed by diaminohydroxyphosphoribosylaminopyrimidine deaminase / 5-amino-6-(5-phosphoribosylamino)uracil reductase: ribD.
4) 5-Amino-6-(5'-phospho-D-ribitylamino)uracil <=> 5-Amino-6-(1-D-ribitylamino)uracil. Reaction R07280. No gene is listed for this step.
5) New starting compound: D-Ribulose 5-phosphate <=> L-3,4-Dihydroxybutan-2-one 4-phosphate. D-Ribulose 5-phosphate <=> L-3,4-Dihydroxybutan-2-one 4-phosphate + Formate (R07281, EC 4.1.99.12). Catalysed by 3,4-dihydroxy 2-butanone 4-phosphate synthase / GTP cyclohydrolase II: ribAB.
6) 5-Amino-6-(1-D-ribitylamino)uracil + L-3,4-Dihydroxybutan-2-one 4-phosphate <=> 6,7-Dimethyl-8-(D-ribityl)lumazine. 5-Amino-6-(1-D-ribitylamino)uracil + L-3,4-Dihydroxybutan-2-one 4-phosphate <=> 6,7-Dimethyl-8-(D-ribityl)lumazine + 2 H2O + Orthophosphate (R04457, EC 2.5.1.78). Catalysed by 6,7-dimethyl-8-ribityllumazine synthase: ribH (sync_0081).
7) 6,7-Dimethyl-8-(D-ribityl)lumazine <=> Riboflavin. 2 6,7-Dimethyl-8-(D-ribityl)lumazine <=> Riboflavin + 5-Amino-6-(1-D-ribitylamino)uracil (R00066, EC 2.5.1.9). Catalysed by riboflavin synthase: ribE (sync_2122).
8) Riboflavin <=> FMN. ATP + Riboflavin <=> ADP + FMN (R00549, EC 2.7.1.26). Catalysed by riboflavin kinase / FMN adenylyltransferase: ribF (sync_0793).
9) FMN <=> FAD. ATP + FMN <=> Diphosphate + FAD (R00161, EC 2.7.7.2). Catalysed by riboflavin kinase / FMN adenylyltransferase: ribF.

Methionine biosynthesis, aspartate => homoserine => methionine (module M00017, partly present)
1) L-Aspartate <=> 4-Phospho-L-aspartate. Reaction R00480 (sync_0075), as in step 1 of module M00527.
2) 4-Phospho-L-aspartate <=> L-Aspartate 4-semialdehyde. Reaction R02291 (asd), as in step 2 of module M00527.
3) L-Aspartate 4-semialdehyde <=> L-Homoserine. Reaction R01773 (hom), as in step 3 of module M00018. Alternatively: Reaction R01775 (hom), as in step 3 of module M00018.
4) L-Homoserine <=> O-Succinyl-L-homoserine. Succinyl-CoA + L-Homoserine <=> CoA + O-Succinyl-L-homoserine (R01777, EC 2.3.1.46). Catalysed by homoserine O-succinyltransferase/O-acetyltransferase: metA (sync_1181).
5) O-Succinyl-L-homoserine <=> L-Cystathionine. O-Succinyl-L-homoserine + L-Cysteine <=> L-Cystathionine + Succinate (R03260, EC 2.5.1.48). Catalysed by cystathionine gamma-synthase: sync_0622.
6) From the product of step 3: L-Homoserine <=> O-Phospho-L-homoserine. Reaction R01771 (thrB), as in step 4 of module M00018.
7) O-Phospho-L-homoserine <=> L-Cystathionine. Reaction R13363. No gene is listed for this step.
8) L-Cystathionine <=> L-Homocysteine. Reaction R01286. No gene is listed for this step.
9) L-Homocysteine <=> L-Methionine. 5-Methyltetrahydrofolate + L-Homocysteine <=> Tetrahydrofolate + L-Methionine (R00946, EC 2.1.1.13). Catalysed by 5-methyltetrahydrofolate--homocysteine methyltransferase: metH (sync_1353).

Cobalamin biosynthesis, cobyrinate a,c-diamide => cobalamin (module M00122, partly present)
1) Cob(II)yrinate a,c diamide <=> Adenosyl cobyrinate a,c diamide. 2 ATP + 2 Cob(II)yrinate a,c diamide + [Reduced NADPH---hemoprotein reductase] <=> 2 Triphosphate + 2 Adenosyl cobyrinate a,c diamide + [Oxidized NADPH---hemoprotein reductase] (R12184, EC 2.5.1.17). Catalysed by cob(I)alamin adenosyltransferase: sync_0318; cob(I)alamin adenosyltransferase: cobO-1 (sync_0453), cobO-2 (sync_2003).
2) Adenosyl cobyrinate a,c diamide <=> Adenosyl cobyrinate hexaamide. Adenosyl cobyrinate a,c diamide + 4 L-Glutamine + 4 ATP + 4 H2O <=> Adenosyl cobyrinate hexaamide + 4 L-Glutamate + 4 Orthophosphate + 4 ADP (R05225, EC 6.3.5.10). Catalysed by adenosylcobyric acid synthase: cobQ (sync_0893).
3) Adenosyl cobyrinate hexaamide <=> Adenosyl cobinamide. ATP + Adenosyl cobyrinate hexaamide + (R)-1-Aminopropan-2-ol <=> ADP + Orthophosphate + Adenosyl cobinamide (R07302, EC 6.3.1.10). Catalysed by adenosylcobinamide-phosphate synthase: cobD-1 (sync_0724).
4) Adenosyl cobinamide <=> Adenosyl cobinamide phosphate. Adenosyl cobinamide + ATP <=> Adenosyl cobinamide phosphate + ADP (R05221, EC 2.7.1.156). Catalysed by adenosylcobinamide kinase / adenosylcobinamide-phosphate guanylyltransferase: sync_1327. Alternatively: Adenosyl cobinamide + GTP <=> Adenosyl cobinamide phosphate + GDP (R06558, EC 2.7.1.156). Catalysed by adenosylcobinamide kinase / adenosylcobinamide-phosphate guanylyltransferase: sync_1327.
Alternative to steps 3-4: Adenosyl cobyrinate hexaamide <=> Adenosyl cobinamide phosphate. Adenosyl cobyrinate hexaamide + D-1-Aminopropan-2-ol O-phosphate + ATP <=> Adenosyl cobinamide phosphate + ADP + Orthophosphate (R06529, EC 6.3.1.10). Catalysed by adenosylcobinamide-phosphate synthase: cobD-1.
5) Adenosyl cobinamide phosphate <=> Adenosine-GDP-cobinamide. Adenosyl cobinamide phosphate + GTP <=> Adenosine-GDP-cobinamide + Diphosphate (R05222, EC 2.7.7.62). Catalysed by adenosylcobinamide kinase / adenosylcobinamide-phosphate guanylyltransferase: sync_1327.
6) New starting compound: Dimethylbenzimidazole <=> N1-(5-Phospho-alpha-D-ribosyl)-5,6-dimethylbenzimidazole. Reaction R04148. No gene is listed for this step.
7) N1-(5-Phospho-alpha-D-ribosyl)-5,6-dimethylbenzimidazole <=> alpha-Ribazole. Reaction R04594. No gene is listed for this step.
8) Adenosine-GDP-cobinamide + alpha-Ribazole <=> Cobamide coenzyme. Cobamide coenzyme + GMP <=> Adenosine-GDP-cobinamide + alpha-Ribazole (R05223, EC 2.7.8.26). Catalysed by adenosylcobinamide-GDP ribazoletransferase: cobS (sync_0285).

C5 isoprenoid biosynthesis, non-mevalonate pathway (module M00096, partly present)
1) D-Glyceraldehyde 3-phosphate + Pyruvate <=> 1-Deoxy-D-xylulose 5-phosphate. Pyruvate + D-Glyceraldehyde 3-phosphate <=> 1-Deoxy-D-xylulose 5-phosphate + CO2 (R05636, EC 2.2.1.7). Catalysed by 1-deoxy-D-xylulose-5-phosphate synthase: dxs (sync_1410).
2) 1-Deoxy-D-xylulose 5-phosphate <=> 2-C-Methyl-D-erythritol 4-phosphate. 2-C-Methyl-D-erythritol 4-phosphate + NADP+ <=> 1-Deoxy-D-xylulose 5-phosphate + NADPH + H+ (R05688, EC 1.1.1.267). Catalysed by 1-deoxy-D-xylulose-5-phosphate reductoisomerase: dxr (sync_0920).
3) 2-C-Methyl-D-erythritol 4-phosphate <=> 4-(Cytidine 5'-diphospho)-2-C-methyl-D-erythritol. 2-C-Methyl-D-erythritol 4-phosphate + CTP <=> 4-(Cytidine 5'-diphospho)-2-C-methyl-D-erythritol + Diphosphate (R05633, EC 2.7.7.60). Catalysed by 2-C-methyl-D-erythritol 4-phosphate cytidylyltransferase: ispD (sync_2140).
4) 4-(Cytidine 5'-diphospho)-2-C-methyl-D-erythritol <=> 2-Phospho-4-(cytidine 5'-diphospho)-2-C-methyl-D-erythritol. 4-(Cytidine 5'-diphospho)-2-C-methyl-D-erythritol + ATP <=> 2-Phospho-4-(cytidine 5'-diphospho)-2-C-methyl-D-erythritol + ADP (R05634, EC 2.7.1.148). Catalysed by 4-diphosphocytidyl-2-C-methyl-D-erythritol kinase: ispE (sync_1593).
5) 2-Phospho-4-(cytidine 5'-diphospho)-2-C-methyl-D-erythritol <=> 2-C-Methyl-D-erythritol 2,4-cyclodiphosphate. 2-Phospho-4-(cytidine 5'-diphospho)-2-C-methyl-D-erythritol <=> 2-C-Methyl-D-erythritol 2,4-cyclodiphosphate + CMP (R05637, EC 4.6.1.12). Catalysed by 2-C-methyl-D-erythritol 2,4-cyclodiphosphate synthase: ispF (sync_0781).
6) 2-C-Methyl-D-erythritol 2,4-cyclodiphosphate <=> 1-Hydroxy-2-methyl-2-butenyl 4-diphosphate. 2-C-Methyl-D-erythritol 2,4-cyclodiphosphate + 2 Reduced ferredoxin <=> 1-Hydroxy-2-methyl-2-butenyl 4-diphosphate + H2O + 2 Oxidized ferredoxin (R08689, EC 1.17.7.1). Catalysed by (E)-4-hydroxy-3-methylbut-2-enyl-diphosphate synthase: ispG (sync_1674). Alternatively: 1-Hydroxy-2-methyl-2-butenyl 4-diphosphate + H2O + Oxidized flavodoxin <=> 2-C-Methyl-D-erythritol 2,4-cyclodiphosphate + Reduced flavodoxin (R10859, EC 1.17.7.3). Catalysed by (E)-4-hydroxy-3-methylbut-2-enyl-diphosphate synthase: ispG.
7) 1-Hydroxy-2-methyl-2-butenyl 4-diphosphate <=> Isopentenyl diphosphate. 1-Hydroxy-2-methyl-2-butenyl 4-diphosphate + 2 Reduced ferredoxin + 2 H+ <=> Isopentenyl diphosphate + 2 Oxidized ferredoxin + H2O (R05884, EC 1.17.7.4). Catalysed by 4-hydroxy-3-methylbut-2-en-1-yl diphosphate reductase: ispH (sync_0292).
8) Isopentenyl diphosphate <=> Dimethylallyl diphosphate. Reaction R01123. No gene is listed for this step.

Shikimate pathway, phosphoenolpyruvate + erythrose-4P => chorismate (module M00022, partly present)
1) Phosphoenolpyruvate + D-Erythrose 4-phosphate <=> 2-Dehydro-3-deoxy-D-arabino-heptonate 7-phosphate. Phosphoenolpyruvate + D-Erythrose 4-phosphate + H2O <=> 2-Dehydro-3-deoxy-D-arabino-heptonate 7-phosphate + Orthophosphate (R01826, EC 2.5.1.54). Catalysed by 3-deoxy-7-phosphoheptulonate synthase: sync_2909.
2) 2-Dehydro-3-deoxy-D-arabino-heptonate 7-phosphate <=> 3-Dehydroquinate. 2-Dehydro-3-deoxy-D-arabino-heptonate 7-phosphate <=> 3-Dehydroquinate + Orthophosphate (R03083, EC 4.2.3.4). Catalysed by 3-dehydroquinate synthase: aroB (sync_1430).
3) 3-Dehydroquinate <=> 3-Dehydroshikimate. 3-Dehydroquinate <=> 3-Dehydroshikimate + H2O (R03084, EC 4.2.1.10). Catalysed by 3-dehydroquinate dehydratase II: aroQ (sync_0578).
4) 3-Dehydroshikimate <=> Shikimate. Reaction R02413. No gene is listed for this step.
5) Shikimate <=> Shikimate 3-phosphate. ATP + Shikimate <=> ADP + Shikimate 3-phosphate (R02412, EC 2.7.1.71). Catalysed by shikimate kinase: aroK (sync_2557).
6) Shikimate 3-phosphate <=> 5-O-(1-Carboxyvinyl)-3-phosphoshikimate. Phosphoenolpyruvate + Shikimate 3-phosphate <=> Orthophosphate + 5-O-(1-Carboxyvinyl)-3-phosphoshikimate (R03460, EC 2.5.1.19). Catalysed by 3-phosphoshikimate 1-carboxyvinyltransferase: aroA (sync_1537).
7) 5-O-(1-Carboxyvinyl)-3-phosphoshikimate <=> Chorismate. 5-O-(1-Carboxyvinyl)-3-phosphoshikimate <=> Chorismate + Orthophosphate (R01714, EC 4.2.3.5). Catalysed by chorismate synthase: aroC (sync_0358).

Tryptophan biosynthesis, chorismate => tryptophan (module M00023, partly present)
1) Chorismate <=> Anthranilate. Chorismate + Ammonia <=> Anthranilate + Pyruvate + H2O (R00985, EC 4.1.3.27). Catalysed by anthranilate synthase component I: sync_0462. Alternatively: Chorismate + L-Glutamine <=> Anthranilate + Pyruvate + L-Glutamate (R00986, EC 4.1.3.27). Catalysed by anthranilate synthase component I: sync_0462.
2) Anthranilate <=> N-(5-Phospho-D-ribosyl)anthranilate. N-(5-Phospho-D-ribosyl)anthranilate + Diphosphate <=> Anthranilate + 5-Phospho-alpha-D-ribose 1-diphosphate (R01073, EC 2.4.2.18). Catalysed by anthranilate phosphoribosyltransferase: trpD (sync_1637).
3) N-(5-Phospho-D-ribosyl)anthranilate <=> 1-(2-Carboxyphenylamino)-1-deoxy-D-ribulose 5-phosphate (R03509, EC 5.3.1.24). Catalysed by phosphoribosylanthranilate isomerase: trpF (sync_1984).
4) 1-(2-Carboxyphenylamino)-1-deoxy-D-ribulose 5-phosphate <=> Indoleglycerol phosphate. 1-(2-Carboxyphenylamino)-1-deoxy-D-ribulose 5-phosphate <=> Indoleglycerol phosphate + CO2 + H2O (R03508, EC 4.1.1.48). Catalysed by indole-3-glycerol phosphate synthase: trpC (sync_0751).
5) Indoleglycerol phosphate <=> L-Tryptophan. L-Serine + Indoleglycerol phosphate <=> L-Tryptophan + D-Glyceraldehyde 3-phosphate + H2O (R02722, EC 4.2.1.20). Catalysed by tryptophan synthase alpha chain: trpA (sync_1910); tryptophan synthase beta chain: trpB (sync_2633).

De novo pyrimidine biosynthesis, glutamine (+ PRPP) => UMP (module M00051, partly present)
1) L-Glutamine <=> Carbamoyl phosphate. 2 ATP + L-Glutamine + HCO3- + H2O <=> 2 ADP + Orthophosphate + L-Glutamate + Carbamoyl phosphate (R00575, EC 6.3.5.5). Catalysed by carbamoyl-phosphate synthase large subunit: carB (sync_1204); carbamoyl-phosphate synthase small subunit: carA (sync_1636).
2) Carbamoyl phosphate <=> N-Carbamoyl-L-aspartate. Carbamoyl phosphate + L-Aspartate <=> Orthophosphate + N-Carbamoyl-L-aspartate (R01397, EC 2.1.3.2). Catalysed by aspartate carbamoyltransferase catalytic subunit: pyrB (sync_0343).
3) N-Carbamoyl-L-aspartate <=> (S)-Dihydroorotate. (S)-Dihydroorotate + H2O <=> N-Carbamoyl-L-aspartate (R01993, EC 3.5.2.3). Catalysed by dihydroorotase: pyrC (sync_1922), sync_2013.
4) (S)-Dihydroorotate <=> Orotate. (S)-Dihydroorotate + Quinone <=> Orotate + Hydroquinone (R01868, EC 1.3.5.2). Catalysed by dihydroorotate dehydrogenase: pyrD (sync_2721).
5) Orotate + 5-Phospho-alpha-D-ribose 1-diphosphate <=> Orotidine 5'-phosphate. Orotidine 5'-phosphate + Diphosphate <=> Orotate + 5-Phospho-alpha-D-ribose 1-diphosphate (R01870, EC 2.4.2.10). Catalysed by orotate phosphoribosyltransferase: pyrE (sync_0276), sync_2377; uridine monophosphate synthetase: sync_0364.
6) Orotidine 5'-phosphate <=> UMP. Orotidine 5'-phosphate <=> UMP + CO2 (R00965, EC 4.1.1.23). Catalysed by orotidine-5'-phosphate decarboxylase: pyrF (sync_2200); uridine monophosphate synthetase: sync_0364.

Thiamine biosynthesis, prokaryotes, AIR (+ DXP/glycine) => TMP/TPP (module M00895, partly present)
1) Sulfur-carrier protein <=> Adenylyl-[sulfur-carrier protein]. Reaction R07459. No gene is listed for this step.
2) Adenylyl-[sulfur-carrier protein] <=> Thiocarboxy-[sulfur-carrier protein]. Reaction R07461. No gene is listed for this step.
3) New starting compound: Glycine <=> Iminoglycine. Glycine + Oxygen <=> Iminoglycine + Hydrogen peroxide (R07463, EC 1.4.3.19). Catalysed by glycine oxidase: thiO (sync_2740).
4) 1-Deoxy-D-xylulose 5-phosphate + Iminoglycine + Thiocarboxy-[sulfur-carrier protein] <=> 2-[(2R,5Z)-2-Carboxy-4-methylthiazol-5(2H)-ylidene]ethyl phosphate. 1-Deoxy-D-xylulose 5-phosphate + Iminoglycine + Thiocarboxy-[sulfur-carrier protein] <=> 2-[(2R,5Z)-2-Carboxy-4-methylthiazol-5(2H)-ylidene]ethyl phosphate + Sulfur-carrier protein + 2 H2O (R10247, EC 2.8.1.10). Catalysed by thiazole synthase: sync_0055.
5) 2-[(2R,5Z)-2-Carboxy-4-methylthiazol-5(2H)-ylidene]ethyl phosphate <=> 2-(2-Carboxy-4-methylthiazol-5-yl)ethyl phosphate. Reaction R09977. No gene is listed for this step.
6) New starting compound: Aminoimidazole ribotide <=> 4-Amino-2-methyl-5-(phosphooxymethyl)pyrimidine. Aminoimidazole ribotide + S-Adenosyl-L-methionine <=> 4-Amino-2-methyl-5-(phosphooxymethyl)pyrimidine + 5'-Deoxyadenosine + L-Methionine + Formate + CO (R03472, EC 4.1.99.17). Catalysed by phosphomethylpyrimidine synthase: thiC (sync_0129).
7) 4-Amino-2-methyl-5-(phosphooxymethyl)pyrimidine <=> 4-Amino-5-hydroxymethyl-2-methylpyrimidine diphosphate. Reaction R04509. No gene is listed for this step.
8) 4-Amino-5-hydroxymethyl-2-methylpyrimidine diphosphate + 2-(2-Carboxy-4-methylthiazol-5-yl)ethyl phosphate <=> Thiamin monophosphate. 4-Amino-5-hydroxymethyl-2-methylpyrimidine diphosphate + 2-(2-Carboxy-4-methylthiazol-5-yl)ethyl phosphate <=> Thiamin monophosphate + Diphosphate + CO2 (R10712, EC 2.5.1.3). Catalysed by thiamine-phosphate pyrophosphorylase: thiE (sync_0791).
9) Thiamin monophosphate <=> Thiamin diphosphate. ATP + Thiamin monophosphate <=> ADP + Thiamin diphosphate (R00617, EC 2.7.4.16). Catalysed by thiamine-monophosphate kinase: thiL (sync_0030).

Deoxyribonucleotide biosynthesis, ADP/GDP/CDP/UDP => dATP/dGTP/dCTP/dUTP (module M00053, partly present)
1) ADP <=> dADP. Reaction R02017. No gene is listed for this step.
2) dADP <=> dATP. ATP + dADP <=> ADP + dATP (R01137, EC 2.7.4.6). Catalysed by nucleoside-diphosphate kinase: ndk.
3) New starting compound: GDP <=> dGDP. Reaction R02019. No gene is listed for this step.
4) dGDP <=> dGTP. ATP + dGDP <=> ADP + dGTP (R01857, EC 2.7.4.6). Catalysed by nucleoside-diphosphate kinase: ndk.
5) New starting compound: CDP <=> dCDP. Reaction R02024. No gene is listed for this step.
6) dCDP <=> dCTP. ATP + dCDP <=> ADP + dCTP (R02326, EC 2.7.4.6). Catalysed by nucleoside-diphosphate kinase: ndk.
7) New starting compound: UDP <=> dUDP. Reaction R02018. No gene is listed for this step.
8) dUDP <=> dUTP. ATP + dUDP <=> ADP + dUTP (R02331, EC 2.7.4.6). Catalysed by nucleoside-diphosphate kinase: ndk.

Pantothenate biosynthesis, valine/L-aspartate => pantothenate (module M00119, partly present)
1) L-Valine <=> 3-Methyl-2-oxobutanoic acid. Reaction R01214 (ilvE), as in step 5 of module M00019.
2) 3-Methyl-2-oxobutanoic acid <=> 2-Dehydropantoate. 5,10-Methylenetetrahydrofolate + 3-Methyl-2-oxobutanoic acid + H2O <=> Tetrahydrofolate + 2-Dehydropantoate (R01226, EC 2.1.2.11). Catalysed by 3-methyl-2-oxobutanoate hydroxymethyltransferase: panB (sync_0730).
3) 2-Dehydropantoate <=> (R)-Pantoate. Reaction R02472. No gene is listed for this step.
4) New starting compound: L-Aspartate <=> beta-Alanine. L-Aspartate <=> beta-Alanine + CO2 (R00489, EC 4.1.1.15). Catalysed by glutamate decarboxylase: sync_0455.
